One subsystem of AGORA2 Helicobacter pylori CCHI 33, a genome-scale metabolic model of Helicobacter pylori CCHI 33, version 2.01: 12 reactions and 13 genes.
Reactions are grouped by the subsystem they have in other AGORA2 strains.

- D-Erythrose 4-phosphate + Water + Nicotinamide adenine dinucleotide <=> 4-Phospho-D-erythronate + 2 proton + Nicotinamide adenine dinucleotide - reduced in the cytoplasm. Erythrose 4-phosphate dehydrogenase (EC 1.2.1.72), encoded by 1200325.3.1117.peg or 1200325.3.1649.peg. MetaNetX MNXR1822.
- 4-Phospho-D-erythronate + Nicotinamide adenine dinucleotide <=> proton + Nicotinamide adenine dinucleotide - reduced + 2-Oxo-3-hydroxy-4-phosphobutanoate in the cytoplasm. Erythronate 4-phosphate (4per) dehydrogenase (EC 1.1.1.290), encoded by 1200325.3.187_4.peg or 1200325.3.630_4.peg. MetaNetX MNXR4160.
- L-glutamate + 2-Oxo-3-hydroxy-4-phosphobutanoate <=> 2-Oxoglutarate + O-Phospho-4-hydroxy-L-threonine in the cytoplasm. O-Phospho-4-hydroxy-L-threonine:2-oxoglutarate aminotransferase (EC 2.6.1.52), encoded by 1200325.3.926.peg. MetaNetX MNXR32039.
- Water + O-Phospho-4-hydroxy-L-threonine => 4-Hydroxy-L-threonine + hydrogenphosphate in the cytoplasm. 4-Hydroxy-L-threonine synthase (EC 4.2.3.1), encoded by A608_RS03260 or WP_001920453.1. MetaNetX MNXR239.
- Nicotinamide adenine dinucleotide + O-Phospho-4-hydroxy-L-threonine <=> 2-Amino-3-oxo-4-phosphonooxybutyrate + proton + Nicotinamide adenine dinucleotide - reduced in the cytoplasm. NAD-dependent threonine 4-phosphate dehydrogenase (EC 1.1.1.262), encoded by 1200325.3.78_6.peg. MetaNetX MNXR85368.
- 2-Amino-3-oxo-4-phosphonooxybutyrate + proton => 3-Amino-2-oxopropyl phosphate + Carbon dioxide in the cytoplasm. 4-hydroxythreonine-4-phosphate dehydrogenase (EC 1.1.1.262), encoded by A608_RS02715 or WP_001920376.1. MetaNetX MNXR85587.
- 3-Amino-2-oxopropyl phosphate + 1-deoxy-D-xylulose 5-phosphate => 2 Water + proton + Pyridoxine 5-phosphate + hydrogenphosphate in the cytoplasm. pyridoxine 5-phosphate synthase (EC 2.6.99.2), encoded by 1200325.3.77.peg. MetaNetX MNXR8716.
- Nicotinamide adenine dinucleotide + O-Phospho-4-hydroxy-L-threonine <=> 3-Amino-2-oxopropyl phosphate + Carbon dioxide + Nicotinamide adenine dinucleotide - reduced in the cytoplasm. 4-(phosphonooxy)threonine:NAD oxidoreductase, encoded by WP_001920376.1 or A608_RS02715.
- Glyceraldehyde 3-phosphate + L-glutamine + D-ribulose 5-phosphate(2-) => L-glutamate + 3 Water + proton + hydrogenphosphate + Pyridoxal 5-phosphate in the cytoplasm. Pyridoxine biosynthesis glutamine amidotransferase (EC 2.4.2.-), no gene assigned. MetaNetX MNXR79873.
- ATP + Pyridoxamine => ADP + proton + Pyridoxamine 5-phosphate in the cytoplasm. Pyridoxamine Kinase (EC 2.7.1.35), encoded by WP_001920683.1 or A608_RS04720. Rhea 25107; KEGG R02493; MetaNetX MNXR103357.
- ATP + Pyridoxal => ADP + proton + Pyridoxal 5-phosphate in the cytoplasm. Pyridoxal Kinase (EC 2.7.1.35), encoded by A608_RS04720 or WP_001920683.1. Rhea 10227; KEGG R00174; MetaNetX MNXR103361.
- ATP + Pyridoxine => ADP + proton + Pyridoxine 5-phosphate in the cytoplasm. Pyridoxine Kinase (EC 2.7.1.35), encoded by WP_001920683.1 or A608_RS04720. Rhea 25111; KEGG R01909; MetaNetX MNXR103362.

Genes: A608_RS03260, WP_001920453.1, A608_RS02715, WP_001920376.1, 1200325.3.1117.peg, 1200325.3.1649.peg, 1200325.3.926.peg, 1200325.3.77.peg, 1200325.3.187_4.peg, 1200325.3.630_4.peg, 1200325.3.78_6.peg, WP_001920683.1, A608_RS04720

Subsystem: Vitamin B6 metabolism